1423.0 (lanl/friendlyNets): Pentose and glucuronate interconversions
Organism: Bacillus subtilis
20 reactions and 21 genes.
The model file names no subsystems; reactions are grouped by the subsystem or pathway that their identifiers have in BiGG, VMH, KEGG or MetaCyc, so a group may be only a fragment of its pathway.

- D-Ribulose + ATP => ADP + H+ + D-Ribulose5-phosphate in the cytosol. ATP:D-ribulose 5-phosphotransferase (EC 2.7.1.16, 2.7.1.47), encoded by WP_033884108.1.
- 5-Dehydro-4-deoxy-D-glucuronate <=> 2,5-Diketo-3-deoxy-D-gluconate in the cytosol. 5-Dehydro-4-deoxy-D-glucuronate ketol-isomerase (EC 5.3.1.17), encoded by WP_264099001.1.
- 2-keto-3-deoxygluconate + NAD <=> NADH + H+ + 2,5-Diketo-3-deoxy-D-gluconate in the cytosol. 2-Dehydro-3-deoxy-D-gluconate:NAD+ 5-oxidoreductase (EC 1.1.1.125, 1.1.1.127), encoded by WP_264099002.1.
- L-Arabinose <=> L-Ribulose in the cytosol. L-Arabinose aldose-ketose-isomerase (EC 5.3.1.4), encoded by WP_033884110.1.
- ATP + L-Ribulose => ADP + H+ + L-ribulose-5-phosphate in the cytosol. ATP:L-ribulose 5-phosphotransferase (EC 2.7.1.16), encoded by WP_033884108.1.
- L-ribulose-5-phosphate <=> D-Xylulose5-phosphate in the cytosol. L-ribulose-5-phosphate 4-epimerase (EC 5.1.3.4), encoded by WP_003229501.1.
- Xylose <=> D-Lyxulose in the cytosol. D-xylose aldose-ketose-isomerase (EC 5.3.1.5), encoded by WP_167408178.1.
- D-Lyxulose + ATP => D-Xylulose5-phosphate + ADP + H+ in the cytosol. ATP:D-xylulose 5-phosphotransferase (EC 2.7.1.17), encoded by WP_033885070.1.
- UTP + Glucose-1-phosphate => PPi + UDP-glucose in the cytosol. UTP:alpha-D-glucose-1-phosphate uridylyltransferase (EC 2.7.7.9), encoded by WP_003229044.1 or WP_017695322.1 or WP_014479952.1.
- H2O + 2 NAD + UDP-glucose <=> UDPglucuronate + 2 NADH + 3 H+ in the cytosol. UDP-glucose:NAD+ 6-oxidoreductase (EC 1.1.1.22), encoded by WP_033884207.1 or WP_163131378.1 or WP_264099168.1.
- D-Galacturonate <=> D-Tagaturonate in the cytosol. D-Galacturonate aldose-ketose-isomerase (EC 5.3.1.12), encoded by WP_076457818.1.
- D-Altronate + NAD <=> NADH + H+ + D-Tagaturonate in the cytosol. D-Altronate:NAD+ 3-oxidoreductase (EC 1.1.1.58), encoded by WP_160245259.1.
- galacturonate <=> D-Tagaturonate in the cytosol. D-Galacturonate aldose-ketose-isomerase (EC 5.3.1.12), encoded by WP_076457818.1.
- H2O + NADP + 2,5-Dioxopentanoate => NADPH + 2-Oxoglutarate + 2 H+ in the cytosol. 2,5-dioxopentanoate:NADP+ 5-oxidoreductase (EC 1.2.1.26, 1.2.1.3), encoded by WP_151262505.1.
- L-Lyxulose + ATP => L-Xylulose 1-phosphate + ADP + H+ in the cytosol. ATP:L-xylulose 1-phosphotransferase (EC 2.7.1.5), encoded by WP_015251360.1.
- D-Altronate => H2O + 2-keto-3-deoxygluconate in the cytosol. D-altronate hydro-lyase (2-dehydro-3-deoxy-D-gluconate-forming) (EC 4.2.1.7), encoded by WP_264099724.1.
- D-Mannonate + NAD <=> D-Fructuronate + NADH + H+ in the cytosol. D-Mannonate:NAD+ 5-oxidoreductase (EC 1.1.1.57), encoded by WP_038828735.1.
- Glucuronate <=> D-Fructuronate in the cytosol. D-glucuronate aldose-ketose-isomerase (EC 5.3.1.12), encoded by WP_076457818.1.
- D-Mannonate => H2O + 2-keto-3-deoxygluconate in the cytosol. D-mannonate hydro-lyase (EC 4.2.1.8), encoded by WP_264099722.1.
- L-Lyxulose <=> L-Lyxose in the cytosol. L-lyxose aldose-ketose-isomerase (EC 5.3.1.-), encoded by WP_264099203.1.

Genes: WP_033884207.1, WP_163131378.1, WP_264099168.1, WP_033885070.1, WP_003229501.1, WP_033884108.1, WP_264099001.1, WP_033884110.1, WP_167408178.1, WP_003229044.1, WP_017695322.1, WP_014479952.1, WP_264099002.1, WP_076457818.1, WP_160245259.1, WP_151262505.1, WP_015251360.1, WP_264099724.1, WP_038828735.1, WP_264099722.1, WP_264099203.1